# Metabolic pathways - Clostridium cf. saccharolyticum K10 (part 2 of 4)
KEGG pathway cso01100
Organism: Clostridium cf. saccharolyticum K10 (Prokaryotes > Bacteria > Clostridia > Lacrimispora)
Projected from a reference pathway through KEGG orthologs, so not all of it need apply to this organism.

De novo purine biosynthesis, PRPP + glutamine => IMP (module M00048, partly present)
Step 5: 2-(Formamido)-N1-(5'-phosphoribosyl)acetamidine <=> Aminoimidazole ribotide. ATP + 2-(Formamido)-N1-(5'-phosphoribosyl)acetamidine <=> ADP + Orthophosphate + Aminoimidazole ribotide (R04208, EC 6.3.3.1). Catalysed by phosphoribosylformylglycinamidine cyclo-ligase: CLS_19460.
Step 6: Aminoimidazole ribotide <=> 5-Carboxyamino-1-(5-phospho-D-ribosyl)imidazole. Reaction R07404. No gene is listed for this step.
Step 7: 5-Carboxyamino-1-(5-phospho-D-ribosyl)imidazole <=> 1-(5-Phospho-D-ribosyl)-5-amino-4-imidazolecarboxylate (R07405, EC 5.4.99.18). Catalysed by 5-(carboxyamino)imidazole ribonucleotide mutase: CLS_19450.
Step 8: 1-(5-Phospho-D-ribosyl)-5-amino-4-imidazolecarboxylate <=> 1-(5'-Phosphoribosyl)-5-amino-4-(N-succinocarboxamide)-imidazole. ATP + 1-(5-Phospho-D-ribosyl)-5-amino-4-imidazolecarboxylate + L-Aspartate <=> ADP + Orthophosphate + 1-(5'-Phosphoribosyl)-5-amino-4-(N-succinocarboxamide)-imidazole (R04591, EC 6.3.2.6). Catalysed by phosphoribosylaminoimidazole-succinocarboxamide synthase: CLS_13870.
Step 9: 1-(5'-Phosphoribosyl)-5-amino-4-(N-succinocarboxamide)-imidazole <=> 1-(5'-Phosphoribosyl)-5-amino-4-imidazolecarboxamide. 1-(5'-Phosphoribosyl)-5-amino-4-(N-succinocarboxamide)-imidazole <=> Fumarate + 1-(5'-Phosphoribosyl)-5-amino-4-imidazolecarboxamide (R04559, EC 4.3.2.2). Catalysed by adenylosuccinate lyase: CLS_20760.
Step 10: 1-(5'-Phosphoribosyl)-5-amino-4-imidazolecarboxamide <=> 1-(5'-Phosphoribosyl)-5-formamido-4-imidazolecarboxamide. Reaction R04560 or R06975. No gene is listed for this step.
Step 11: 1-(5'-Phosphoribosyl)-5-formamido-4-imidazolecarboxamide <=> IMP. Reaction R01127. No gene is listed for this step.

Pentose phosphate pathway (Pentose phosphate cycle) (module M00004, partly present)
Step 1: beta-D-Glucose 6-phosphate <=> D-Glucono-1,5-lactone 6-phosphate. Reaction R02736 or R10907. No gene is listed for this step.
Step 2: D-Glucono-1,5-lactone 6-phosphate <=> 6-Phospho-D-gluconate. D-Glucono-1,5-lactone 6-phosphate + H2O <=> 6-Phospho-D-gluconate (R02035, EC 3.1.1.31). Catalysed by 6-phosphogluconolactonase: CLS_34320.
Step 3: 6-Phospho-D-gluconate <=> D-Ribulose 5-phosphate. Reaction R01528 or R10221. No gene is listed for this step.
Step 4: D-Ribulose 5-phosphate <=> D-Xylulose 5-phosphate. Reaction R01529 (CLS_27040), as in step 4 of module M00007.
Step 5: From the product of step 3: D-Ribulose 5-phosphate <=> D-Ribose 5-phosphate. Reaction R01056 (CLS_10670), as in step 5 of module M00007.
Step 6: D-Ribose 5-phosphate + D-Xylulose 5-phosphate <=> Sedoheptulose 7-phosphate + D-Glyceraldehyde 3-phosphate. Reaction R01641 (CLS_00280), as in step 3 of module M00007.
Step 7: Sedoheptulose 7-phosphate + D-Glyceraldehyde 3-phosphate <=> D-Erythrose 4-phosphate + D-Fructose 6-phosphate. Reaction R08575 (CLS_02380), as in step 2 of module M00007.
Step 8: D-Erythrose 4-phosphate + D-Xylulose 5-phosphate <=> D-Fructose 6-phosphate + D-Glyceraldehyde 3-phosphate. Reaction R01067 (CLS_00280), as in step 1 of module M00007.
Step 9: D-Fructose 6-phosphate <=> alpha-D-Glucose 6-phosphate. Reaction R13199 (CLS_00200), as in step 2 of module M00001.
Step 10: alpha-D-Glucose 6-phosphate <=> beta-D-Glucose 6-phosphate (R02739, EC 5.3.1.9). Catalysed by glucose-6-phosphate isomerase: CLS_00200.

Methionine biosynthesis, aspartate => homoserine => methionine (module M00017, partly present)
Step 1: L-Aspartate <=> 4-Phospho-L-aspartate. Reaction R00480 (CLS_37270), as in step 1 of module M00527.
Step 2: 4-Phospho-L-aspartate <=> L-Aspartate 4-semialdehyde. Reaction R02291 (CLS_27950), as in step 2 of module M00527.
Step 3: L-Aspartate 4-semialdehyde <=> L-Homoserine. Reaction R01773 (CLS_37260), as in step 3 of module M00018. Alternatively: Reaction R01775 (CLS_37260), as in step 3 of module M00018.
Step 4: L-Homoserine <=> O-Succinyl-L-homoserine. Succinyl-CoA + L-Homoserine <=> CoA + O-Succinyl-L-homoserine (R01777, EC 2.3.1.46). Catalysed by homoserine O-succinyltransferase/O-acetyltransferase: CLS_03460.
Step 5: O-Succinyl-L-homoserine <=> L-Cystathionine. Reaction R03260. No gene is listed for this step.
Step 6: From the product of step 3: L-Homoserine <=> O-Phospho-L-homoserine. Reaction R01771 (CLS_33640), as in step 4 of module M00018.
Step 7: O-Phospho-L-homoserine <=> L-Cystathionine. Reaction R13363. No gene is listed for this step.
Step 8: L-Cystathionine <=> L-Homocysteine. L-Cystathionine + H2O <=> L-Homocysteine + Ammonia + Pyruvate (R01286, EC 4.4.1.13). Catalysed by cysteine-S-conjugate beta-lyase: CLS_09920, CLS_24430, CLS_35470.
Step 9: L-Homocysteine <=> L-Methionine. 5-Methyltetrahydrofolate + L-Homocysteine <=> Tetrahydrofolate + L-Methionine (R00946, EC 2.1.1.13). Catalysed by 5-methyltetrahydrofolate--homocysteine methyltransferase: CLS_19140.

Cobalamin biosynthesis, cobyrinate a,c-diamide => cobalamin (module M00122, partly present)
Step 1: Cob(II)yrinate a,c diamide <=> Adenosyl cobyrinate a,c diamide. 2 ATP + 2 Cob(II)yrinate a,c diamide + [Reduced NADPH---hemoprotein reductase] <=> 2 Triphosphate + 2 Adenosyl cobyrinate a,c diamide + [Oxidized NADPH---hemoprotein reductase] (R12184, EC 2.5.1.17). Catalysed by cob(I)alamin adenosyltransferase: CLS_20680, CLS_37940.
Step 2: Adenosyl cobyrinate a,c diamide <=> Adenosyl cobyrinate hexaamide. Adenosyl cobyrinate a,c diamide + 4 L-Glutamine + 4 ATP + 4 H2O <=> Adenosyl cobyrinate hexaamide + 4 L-Glutamate + 4 Orthophosphate + 4 ADP (R05225, EC 6.3.5.10). Catalysed by adenosylcobyric acid synthase: CLS_24010.
Step 3: Adenosyl cobyrinate hexaamide <=> Adenosyl cobinamide. ATP + Adenosyl cobyrinate hexaamide + (R)-1-Aminopropan-2-ol <=> ADP + Orthophosphate + Adenosyl cobinamide (R07302, EC 6.3.1.10). Catalysed by adenosylcobinamide-phosphate synthase: CLS_23980.
Step 4: Adenosyl cobinamide <=> Adenosyl cobinamide phosphate. Adenosyl cobinamide + ATP <=> Adenosyl cobinamide phosphate + ADP (R05221, EC 2.7.1.156). Catalysed by adenosylcobinamide kinase / adenosylcobinamide-phosphate guanylyltransferase: CLS_23950. Alternatively: Adenosyl cobinamide + GTP <=> Adenosyl cobinamide phosphate + GDP (R06558, EC 2.7.1.156). Catalysed by adenosylcobinamide kinase / adenosylcobinamide-phosphate guanylyltransferase: CLS_23950.
  Alternative to steps 3-4: Adenosyl cobyrinate hexaamide <=> Adenosyl cobinamide phosphate. Adenosyl cobyrinate hexaamide + D-1-Aminopropan-2-ol O-phosphate + ATP <=> Adenosyl cobinamide phosphate + ADP + Orthophosphate (R06529, EC 6.3.1.10). Catalysed by adenosylcobinamide-phosphate synthase: CLS_23980.
Step 5: Adenosyl cobinamide phosphate <=> Adenosine-GDP-cobinamide. Adenosyl cobinamide phosphate + GTP <=> Adenosine-GDP-cobinamide + Diphosphate (R05222, EC 2.7.7.62). Catalysed by adenosylcobinamide kinase / adenosylcobinamide-phosphate guanylyltransferase: CLS_23950.
Step 6: New starting compound: Dimethylbenzimidazole <=> N1-(5-Phospho-alpha-D-ribosyl)-5,6-dimethylbenzimidazole. Reaction R04148. No gene is listed for this step.
Step 7: N1-(5-Phospho-alpha-D-ribosyl)-5,6-dimethylbenzimidazole <=> alpha-Ribazole. Reaction R04594. No gene is listed for this step.
Step 8: Adenosine-GDP-cobinamide + alpha-Ribazole <=> Cobamide coenzyme. Cobamide coenzyme + GMP <=> Adenosine-GDP-cobinamide + alpha-Ribazole (R05223, EC 2.7.8.26). Catalysed by adenosylcobinamide-GDP ribazoletransferase: CLS_23960.

Shikimate pathway, phosphoenolpyruvate + erythrose-4P => chorismate (module M00022, partly present)
Step 1: Phosphoenolpyruvate + D-Erythrose 4-phosphate <=> 2-Dehydro-3-deoxy-D-arabino-heptonate 7-phosphate. Phosphoenolpyruvate + D-Erythrose 4-phosphate + H2O <=> 2-Dehydro-3-deoxy-D-arabino-heptonate 7-phosphate + Orthophosphate (R01826, EC 2.5.1.54). Catalysed by 3-deoxy-7-phosphoheptulonate synthase: CLS_04360; 3-deoxy-7-phosphoheptulonate synthase: CLS_28940.
Step 2: 2-Dehydro-3-deoxy-D-arabino-heptonate 7-phosphate <=> 3-Dehydroquinate. 2-Dehydro-3-deoxy-D-arabino-heptonate 7-phosphate <=> 3-Dehydroquinate + Orthophosphate (R03083, EC 4.2.3.4). Catalysed by 3-dehydroquinate synthase: CLS_26050.
Step 3: 3-Dehydroquinate <=> 3-Dehydroshikimate. 3-Dehydroquinate <=> 3-Dehydroshikimate + H2O (R03084, EC 4.2.1.10). Catalysed by 3-dehydroquinate dehydratase I: CLS_09750.
Step 4: 3-Dehydroshikimate <=> Shikimate. Reaction R02413. No gene is listed for this step.
Step 5: Shikimate <=> Shikimate 3-phosphate. ATP + Shikimate <=> ADP + Shikimate 3-phosphate (R02412, EC 2.7.1.71). Catalysed by shikimate kinase: CLS_00330.
Step 6: Shikimate 3-phosphate <=> 5-O-(1-Carboxyvinyl)-3-phosphoshikimate. Phosphoenolpyruvate + Shikimate 3-phosphate <=> Orthophosphate + 5-O-(1-Carboxyvinyl)-3-phosphoshikimate (R03460, EC 2.5.1.19). Catalysed by 3-phosphoshikimate 1-carboxyvinyltransferase: CLS_38670.
Step 7: 5-O-(1-Carboxyvinyl)-3-phosphoshikimate <=> Chorismate. 5-O-(1-Carboxyvinyl)-3-phosphoshikimate <=> Chorismate + Orthophosphate (R01714, EC 4.2.3.5). Catalysed by chorismate synthase: CLS_34330.

C5 isoprenoid biosynthesis, non-mevalonate pathway (module M00096, partly present)
Step 1: D-Glyceraldehyde 3-phosphate + Pyruvate <=> 1-Deoxy-D-xylulose 5-phosphate. Reaction R05636. No gene is listed for this step.
Step 2: 1-Deoxy-D-xylulose 5-phosphate <=> 2-C-Methyl-D-erythritol 4-phosphate. 2-C-Methyl-D-erythritol 4-phosphate + NADP+ <=> 1-Deoxy-D-xylulose 5-phosphate + NADPH + H+ (R05688, EC 1.1.1.267). Catalysed by 1-deoxy-D-xylulose-5-phosphate reductoisomerase: CLS_24370.
Step 3: 2-C-Methyl-D-erythritol 4-phosphate <=> 4-(Cytidine 5'-diphospho)-2-C-methyl-D-erythritol. 2-C-Methyl-D-erythritol 4-phosphate + CTP <=> 4-(Cytidine 5'-diphospho)-2-C-methyl-D-erythritol + Diphosphate (R05633, EC 2.7.7.60). Catalysed by 2-C-methyl-D-erythritol 4-phosphate cytidylyltransferase: CLS_12390.
Step 4: 4-(Cytidine 5'-diphospho)-2-C-methyl-D-erythritol <=> 2-Phospho-4-(cytidine 5'-diphospho)-2-C-methyl-D-erythritol. 4-(Cytidine 5'-diphospho)-2-C-methyl-D-erythritol + ATP <=> 2-Phospho-4-(cytidine 5'-diphospho)-2-C-methyl-D-erythritol + ADP (R05634, EC 2.7.1.148). Catalysed by 4-diphosphocytidyl-2-C-methyl-D-erythritol kinase: CLS_35710.
Step 5: 2-Phospho-4-(cytidine 5'-diphospho)-2-C-methyl-D-erythritol <=> 2-C-Methyl-D-erythritol 2,4-cyclodiphosphate. 2-Phospho-4-(cytidine 5'-diphospho)-2-C-methyl-D-erythritol <=> 2-C-Methyl-D-erythritol 2,4-cyclodiphosphate + CMP (R05637, EC 4.6.1.12). Catalysed by 2-C-methyl-D-erythritol 2,4-cyclodiphosphate synthase: CLS_16820.
Step 6: 2-C-Methyl-D-erythritol 2,4-cyclodiphosphate <=> 1-Hydroxy-2-methyl-2-butenyl 4-diphosphate. 2-C-Methyl-D-erythritol 2,4-cyclodiphosphate + 2 Reduced ferredoxin <=> 1-Hydroxy-2-methyl-2-butenyl 4-diphosphate + H2O + 2 Oxidized ferredoxin (R08689, EC 1.17.7.1). Catalysed by (E)-4-hydroxy-3-methylbut-2-enyl-diphosphate synthase: CLS_24390. Alternatively: 1-Hydroxy-2-methyl-2-butenyl 4-diphosphate + H2O + Oxidized flavodoxin <=> 2-C-Methyl-D-erythritol 2,4-cyclodiphosphate + Reduced flavodoxin (R10859, EC 1.17.7.3). Catalysed by (E)-4-hydroxy-3-methylbut-2-enyl-diphosphate synthase: CLS_24390.
Step 7: 1-Hydroxy-2-methyl-2-butenyl 4-diphosphate <=> Isopentenyl diphosphate. Reaction R05884. No gene is listed for this step.
Step 8: Isopentenyl diphosphate <=> Dimethylallyl diphosphate. Reaction R01123. No gene is listed for this step.

Pimeloyl-ACP biosynthesis, BioC-BioH pathway, malonyl-ACP => pimeloyl-ACP (module M00572, partly present)
Step 1: Malonyl-[acyl-carrier protein] <=> Malonyl-[acp] methyl ester. Reaction R09543. No gene is listed for this step.
Step 2: Malonyl-[acp] methyl ester <=> 3-Ketoglutaryl-[acp] methyl ester. Malonyl-[acp] methyl ester + Malonyl-[acyl-carrier protein] <=> 3-Ketoglutaryl-[acp] methyl ester + CO2 + Acyl-carrier protein (R10115, EC 2.3.1.179). Catalysed by 3-oxoacyl-[acyl-carrier-protein] synthase II: CLS_01810.
Step 3: 3-Ketoglutaryl-[acp] methyl ester <=> 3-Hydroxyglutaryl-[acp] methyl ester. 3-Ketoglutaryl-[acp] methyl ester + NADPH + H+ <=> 3-Hydroxyglutaryl-[acp] methyl ester + NADP+ (R10116, EC 1.1.1.100). Catalysed by 3-oxoacyl-[acyl-carrier protein] reductase: CLS_01800, CLS_09740, CLS_36860.
Step 4: 3-Hydroxyglutaryl-[acp] methyl ester <=> Enoylglutaryl-[acp] methyl ester. 3-Hydroxyglutaryl-[acp] methyl ester <=> Enoylglutaryl-[acp] methyl ester + H2O (R10117, EC 4.2.1.59). Catalysed by 3-hydroxyacyl-[acyl-carrier-protein] dehydratase: CLS_01830.
Step 5: Enoylglutaryl-[acp] methyl ester <=> Glutaryl-[acp] methyl ester. Reaction R10118. No gene is listed for this step.
Step 6: Glutaryl-[acp] methyl ester <=> 3-Ketopimeloyl-[acp] methyl ester. Glutaryl-[acp] methyl ester + Malonyl-[acyl-carrier protein] <=> 3-Ketopimeloyl-[acp] methyl ester + CO2 + Acyl-carrier protein (R10119, EC 2.3.1.179). Catalysed by 3-oxoacyl-[acyl-carrier-protein] synthase II: CLS_01810.
Step 7: 3-Ketopimeloyl-[acp] methyl ester <=> 3-Hydroxypimeloyl-[acp] methyl ester. 3-Ketopimeloyl-[acp] methyl ester + NADPH + H+ <=> 3-Hydroxypimeloyl-[acp] methyl ester + NADP+ (R10120, EC 1.1.1.100). Catalysed by 3-oxoacyl-[acyl-carrier protein] reductase: CLS_01800, CLS_09740, CLS_36860.
Step 8: 3-Hydroxypimeloyl-[acp] methyl ester <=> Enoylpimeloyl-[acp] methyl ester. 3-Hydroxypimeloyl-[acp] methyl ester <=> Enoylpimeloyl-[acp] methyl ester + H2O (R10121, EC 4.2.1.59). Catalysed by 3-hydroxyacyl-[acyl-carrier-protein] dehydratase: CLS_01830.
Step 9: Enoylpimeloyl-[acp] methyl ester <=> Pimeloyl-[acyl-carrier protein] methyl ester. Reaction R10122. No gene is listed for this step.
Step 10: Pimeloyl-[acyl-carrier protein] methyl ester <=> Pimeloyl-[acyl-carrier protein]. Reaction R09725. No gene is listed for this step.

Cobalamin biosynthesis, aerobic, uroporphyrinogen III => precorrin 2 => cobyrinate a,c-diamide (module M00925, partly present)
Step 1: Uroporphyrinogen III <=> Precorrin 2. Reaction R03194 (CLS_24110), as in step 1 of module M00924.
Step 2: Precorrin 2 <=> Precorrin 3A. S-Adenosyl-L-methionine + Precorrin 2 <=> S-Adenosyl-L-homocysteine + Precorrin 3A + H+ (R03948, EC 2.1.1.130). Catalysed by precorrin-2/cobalt-factor-2 C20-methyltransferase: CLS_23870.
Step 3: Precorrin 3A <=> Precorrin 3B. Reaction R05217. No gene is listed for this step.
Step 4: Precorrin 3B <=> Precorrin 4. S-Adenosyl-L-methionine + Precorrin 3B <=> S-Adenosyl-L-homocysteine + Precorrin 4 (R05180, EC 2.1.1.131). Catalysed by precorrin-3B C17-methyltransferase / cobalt-factor III methyltransferase: CLS_23900.
Step 5: Precorrin 4 <=> Precorrin 5. S-Adenosyl-L-methionine + Precorrin 4 <=> S-Adenosyl-L-homocysteine + Precorrin 5 (R05181, EC 2.1.1.133). Catalysed by precorrin-4/cobalt-precorrin-4 C11-methyltransferase: CLS_23880.
Step 6: Precorrin 5 <=> Precorrin 6X. Reaction R05219. No gene is listed for this step.
Step 7: Precorrin 6X <=> Precorrin 6Y. Reaction R05150. No gene is listed for this step.
Step 8: Precorrin 6Y <=> Precorrin 8X. Reaction R05149. No gene is listed for this step.
Step 9: Precorrin 8X <=> Hydrogenobyrinate (R05177, EC 5.4.99.61). Catalysed by precorrin-8X/cobalt-precorrin-8 methylmutase: CLS_24020.
Step 10: Hydrogenobyrinate <=> Hydrogenobyrinate a,c diamide. Hydrogenobyrinate + 2 L-Glutamine + 2 ATP + 2 H2O <=> Hydrogenobyrinate a,c diamide + 2 Orthophosphate + 2 L-Glutamate + 2 ADP (R05224, EC 6.3.5.9). Catalysed by cobyrinic acid a,c-diamide synthase: CLS_23930.
Step 11: Hydrogenobyrinate a,c diamide <=> Cob(II)yrinate a,c diamide. Reaction R05227. No gene is listed for this step.

UDP-MurNAc biosynthesis, Fru-6P => UDP-MurNAc (module M00995, partly present)
Step 1: D-Fructose 6-phosphate <=> D-Glucosamine 6-phosphate. L-Glutamine + D-Fructose 6-phosphate <=> L-Glutamate + D-Glucosamine 6-phosphate (R00768, EC 2.6.1.16). Catalysed by glutamine---fructose-6-phosphate transaminase (isomerizing): CLS_24210.
Step 2: D-Glucosamine 6-phosphate <=> alpha-D-Glucosamine 1-phosphate. alpha-D-Glucosamine 1-phosphate <=> D-Glucosamine 6-phosphate (R02060, EC 5.4.2.10). Catalysed by phosphoglucosamine mutase: CLS_36590.
Step 3: alpha-D-Glucosamine 1-phosphate <=> N-Acetyl-alpha-D-glucosamine 1-phosphate. Acetyl-CoA + alpha-D-Glucosamine 1-phosphate <=> CoA + N-Acetyl-alpha-D-glucosamine 1-phosphate (R05332, EC 2.3.1.157). Catalysed by glucosamine-1-phosphate N-acetyltransferase: CLS_27920.
Step 4: N-Acetyl-alpha-D-glucosamine 1-phosphate <=> UDP-N-acetyl-alpha-D-glucosamine. Reaction R00416. No gene is listed for this step.
Step 5: UDP-N-acetyl-alpha-D-glucosamine <=> UDP-N-acetyl-3-(1-carboxyvinyl)-D-glucosamine. Phosphoenolpyruvate + UDP-N-acetyl-alpha-D-glucosamine <=> UDP-N-acetyl-3-(1-carboxyvinyl)-D-glucosamine + Orthophosphate (R00660, EC 2.5.1.7). Catalysed by UDP-N-acetylglucosamine 1-carboxyvinyltransferase: CLS_10440.
Step 6: UDP-N-acetyl-3-(1-carboxyvinyl)-D-glucosamine <=> UDP-N-acetylmuramate. UDP-N-acetylmuramate + NAD+ <=> UDP-N-acetyl-3-(1-carboxyvinyl)-D-glucosamine + NADH + H+ (R03191, EC 1.3.1.98). Catalysed by UDP-N-acetylmuramate dehydrogenase: CLS_15780. Alternatively: UDP-N-acetylmuramate + NADP+ <=> UDP-N-acetyl-3-(1-carboxyvinyl)-D-glucosamine + NADPH + H+ (R03192, EC 1.3.1.98). Catalysed by UDP-N-acetylmuramate dehydrogenase: CLS_15780.

Fatty acid biosynthesis, initiation (module M00082, partly present)
Step 1: Acetyl-CoA <=> Malonyl-CoA. ATP + Acetyl-CoA + HCO3- <=> ADP + Orthophosphate + Malonyl-CoA (R00742, EC 6.4.1.2). Catalysed by acetyl-CoA carboxylase biotin carboxyl carrier protein: CLS_01820.
Step 2: Malonyl-CoA <=> Malonyl-[acyl-carrier protein]. Malonyl-CoA + Acyl-carrier protein <=> CoA + Malonyl-[acyl-carrier protein] (R01626, EC 2.3.1.39). Catalysed by [acyl-carrier-protein] S-malonyltransferase: CLS_01790.
Step 3: From the substrate of step 1: Acetyl-CoA <=> Acetyl-[acyl-carrier protein]. Reaction R01624. No gene is listed for this step.
Step 4: Acetyl-[acyl-carrier protein] + Malonyl-[acyl-carrier protein] <=> Acetoacetyl-[acp]. Reaction R04355 (CLS_01810), as in step 1 of module M00083.
  Alternative to steps 3-4: Acetyl-CoA + Malonyl-[acyl-carrier protein] <=> Acetoacetyl-[acp]. Acetyl-CoA + Malonyl-[acyl-carrier protein] <=> Acetoacetyl-[acp] + CoA + CO2 (R10707, EC 2.3.1.180). Catalysed by 3-oxoacyl-[acyl-carrier-protein] synthase III: CLS_01760.

CDP-Abe biosynthesis, Glc-1P => CDP-Abe (module M01030, partly present)
Step 1: D-Glucose 1-phosphate <=> CDP-glucose. CTP + D-Glucose 1-phosphate <=> Diphosphate + CDP-glucose (R00956, EC 2.7.7.33). Catalysed by glucose-1-phosphate cytidylyltransferase: CLS_35580.
Step 2: CDP-glucose <=> CDP-4-dehydro-6-deoxy-D-glucose. CDP-glucose <=> CDP-4-dehydro-6-deoxy-D-glucose + H2O (R02426, EC 4.2.1.45). Catalysed by CDP-glucose 4,6-dehydratase: CLS_35590.
Step 3: CDP-4-dehydro-6-deoxy-D-glucose <=> CDP-4-dehydro-3,6-dideoxy-D-glucose. CDP-4-dehydro-3,6-dideoxy-D-glucose + NAD+ + H2O <=> CDP-4-dehydro-6-deoxy-D-glucose + NADH + H+ (R03391, EC 1.17.1.1). Catalysed by CDP-4-dehydro-6-deoxyglucose reductase, E1: CLS_35600. Alternatively: CDP-4-dehydro-3,6-dideoxy-D-glucose + NADP+ + H2O <=> CDP-4-dehydro-6-deoxy-D-glucose + NADPH + H+ (R03392, EC 1.17.1.1). Catalysed by CDP-4-dehydro-6-deoxyglucose reductase, E1: CLS_35600.
Step 4: CDP-4-dehydro-3,6-dideoxy-D-glucose <=> CDP-abequose. Reaction R08711. No gene is listed for this step.

Ornithine-ammonia cycle (module M00978, partly present)
Step 1: Ammonia <=> L-Glutamine. ATP + L-Glutamate + Ammonia <=> ADP + Orthophosphate + L-Glutamine (R00253, EC 6.3.1.2). Catalysed by glutamine synthetase: CLS_13720, CLS_18950.
Step 2: L-Glutamine <=> Carbamoyl phosphate. Reaction R00575 (CLS_08740, CLS_18980, CLS_18970), as in step 1 of module M00051.
Step 3: Carbamoyl phosphate <=> L-Citrulline. Reaction R01398. No gene is listed for this step.
Step 4: L-Citrulline <=> N-(L-Arginino)succinate. ATP + L-Citrulline + L-Aspartate <=> AMP + Diphosphate + N-(L-Arginino)succinate (R01954, EC 6.3.4.5). Catalysed by argininosuccinate synthase: CLS_33260.
Step 5: N-(L-Arginino)succinate <=> L-Arginine. N-(L-Arginino)succinate <=> Fumarate + L-Arginine (R01086, EC 4.3.2.1). Catalysed by argininosuccinate lyase: CLS_17010.
Step 6: L-Arginine <=> CO2 + Ammonia. Reaction R13308. No gene is listed for this step.

Phenylalanine biosynthesis, chorismate => phenylpyruvate => phenylalanine (module M00024, partly present)
Step 1: Chorismate <=> Prephenate (R01715, EC 5.4.99.5). Catalysed by chorismate mutase: CLS_37250; chorismate mutase / prephenate dehydratase: CLS_08220.
Step 2: Prephenate <=> Phenylpyruvate. Prephenate <=> Phenylpyruvate + H2O + CO2 (R01373, EC 4.2.1.51). Catalysed by chorismate mutase / prephenate dehydratase: CLS_08220.
Step 3: Phenylpyruvate <=> L-Phenylalanine. L-Phenylalanine + 2-Oxoglutarate <=> Phenylpyruvate + L-Glutamate (R00694, EC 2.6.1.1). Catalysed by aspartate aminotransferase: CLS_03340.

Tyrosine biosynthesis, chorismate => HPP => tyrosine (module M00025, partly present)
Step 1: Chorismate <=> Prephenate. Reaction R01715 (CLS_37250, CLS_08220), as in step 1 of module M00024.
Step 2: Prephenate <=> 3-(4-Hydroxyphenyl)pyruvate. Prephenate + NAD+ <=> 3-(4-Hydroxyphenyl)pyruvate + CO2 + NADH + H+ (R01728, EC 1.3.1.12). Catalysed by prephenate dehydrogenase: CLS_38680.
Step 3: 3-(4-Hydroxyphenyl)pyruvate <=> L-Tyrosine. L-Tyrosine + 2-Oxoglutarate <=> 3-(4-Hydroxyphenyl)pyruvate + L-Glutamate (R00734, EC 2.6.1.1). Catalysed by aspartate aminotransferase: CLS_03340.

C10-C20 isoprenoid biosynthesis, bacteria (module M00364, partly present)
Step 1: Dimethylallyl diphosphate + Isopentenyl diphosphate <=> Geranyl diphosphate. Dimethylallyl diphosphate + Isopentenyl diphosphate <=> Diphosphate + Geranyl diphosphate (R01658, EC 2.5.1.1). Catalysed by geranylgeranyl diphosphate synthase, type II: CLS_13350.
Step 2: Geranyl diphosphate + Isopentenyl diphosphate <=> trans,trans-Farnesyl diphosphate. Geranyl diphosphate + Isopentenyl diphosphate <=> Diphosphate + trans,trans-Farnesyl diphosphate (R02003, EC 2.5.1.10). Catalysed by geranylgeranyl diphosphate synthase, type II: CLS_13350.
Step 3: trans,trans-Farnesyl diphosphate + Isopentenyl diphosphate <=> Geranylgeranyl diphosphate. trans,trans-Farnesyl diphosphate + Isopentenyl diphosphate <=> Diphosphate + Geranylgeranyl diphosphate (R02061, EC 2.5.1.29). Catalysed by geranylgeranyl diphosphate synthase, type II: CLS_13350.

Adenine ribonucleotide biosynthesis, IMP => ADP,ATP (module M00049, partly present)
Step 1: IMP <=> N6-(1,2-Dicarboxyethyl)-AMP. GTP + IMP + L-Aspartate <=> GDP + Orthophosphate + N6-(1,2-Dicarboxyethyl)-AMP (R01135, EC 6.3.4.4). Catalysed by adenylosuccinate synthase: CLS_20790.
Step 2: N6-(1,2-Dicarboxyethyl)-AMP <=> AMP. N6-(1,2-Dicarboxyethyl)-AMP <=> Fumarate + AMP (R01083, EC 4.3.2.2). Catalysed by adenylosuccinate lyase: CLS_20760.
Step 3: AMP <=> ADP. ATP + AMP <=> 2 ADP (R00127, EC 2.7.4.3). Catalysed by adenylate kinase: CLS_35060.
Step 4: ADP <=> ATP. Reaction R00331. No gene is listed for this step.

Pyrimidine ribonucleotide biosynthesis, UMP => UDP/UTP,CDP/CTP (module M00052, partly present)
Step 1: UMP <=> UDP. ATP + UMP <=> ADP + UDP (R00158, EC 2.7.4.22). Catalysed by uridylate kinase: CLS_24320.
Step 2: UDP <=> UTP. Reaction R00156. No gene is listed for this step.
Step 3: UTP <=> CTP. ATP + UTP + Ammonia <=> ADP + Orthophosphate + CTP (R00571, EC 6.3.4.2). Catalysed by CTP synthase: CLS_18960. Alternatively: ATP + UTP + L-Glutamine + H2O <=> ADP + Orthophosphate + CTP + L-Glutamate (R00573, EC 6.3.4.2). Catalysed by CTP synthase: CLS_18960.
Step 4: CTP <=> CDP. Reaction R00570. No gene is listed for this step.

C1-unit interconversion, prokaryotes (module M00140, partly present)
Step 1: Tetrahydrofolate <=> 5,10-Methylenetetrahydrofolate. Reaction R00945. No gene is listed for this step.
Step 2: 5,10-Methylenetetrahydrofolate <=> 5,10-Methenyltetrahydrofolate. 5,10-Methylenetetrahydrofolate + NADP+ <=> 5,10-Methenyltetrahydrofolate + NADPH (R01220, EC 1.5.1.5). Catalysed by methylenetetrahydrofolate dehydrogenase (NADP+) / methenyltetrahydrofolate cyclohydrolase: CLS_33150.
Step 3: 5,10-Methenyltetrahydrofolate <=> 10-Formyltetrahydrofolate. 5,10-Methenyltetrahydrofolate + H2O <=> 10-Formyltetrahydrofolate + H+ (R01655, EC 3.5.4.9). Catalysed by methylenetetrahydrofolate dehydrogenase (NADP+) / methenyltetrahydrofolate cyclohydrolase: CLS_33150; methenyltetrahydrofolate cyclohydrolase: CLS_36920.
Step 4: 10-Formyltetrahydrofolate <=> Tetrahydrofolate. Tetrahydrofolate + Formate + ATP <=> ADP + Orthophosphate + 10-Formyltetrahydrofolate (R00943, EC 6.3.4.3). Catalysed by formate--tetrahydrofolate ligase: CLS_36930.

Biotin biosynthesis, pimeloyl-ACP/CoA => biotin (module M00123, partly present)
Step 1: Pimeloyl-[acyl-carrier protein] <=> 8-Amino-7-oxononanoate. Reaction R10124. No gene is listed for this step.
Step 2: New starting compound: Pimeloyl-CoA <=> 8-Amino-7-oxononanoate. Reaction R03210. No gene is listed for this step.
Step 3: 8-Amino-7-oxononanoate <=> 7,8-Diaminononanoate. S-Adenosyl-L-methionine + 8-Amino-7-oxononanoate <=> S-Adenosyl-4-methylthio-2-oxobutanoate + 7,8-Diaminononanoate (R03231, EC 2.6.1.62). Catalysed by adenosylmethionine---8-amino-7-oxononanoate aminotransferase: CLS_08480.
Step 4: 7,8-Diaminononanoate <=> Dethiobiotin. ATP + 7,8-Diaminononanoate + CO2 <=> ADP + Orthophosphate + Dethiobiotin (R03182, EC 6.3.3.3). Catalysed by dethiobiotin synthetase: CLS_08490.
Step 5: Dethiobiotin <=> Biotin. Dethiobiotin + Sulfur donor + 2 S-Adenosyl-L-methionine + 2 e- + 2 H+ <=> Biotin + 2 L-Methionine + 2 5'-Deoxyadenosine (R01078, EC 2.8.1.6). Catalysed by biotin synthase: CLS_08500, CLS_36010.

Isoleucine biosynthesis, pyruvate => 2-oxobutanoate (module M00535, partly present)
Step 1: Pyruvate <=> (R)-2-Methylmalate. Reaction R07399. No gene is listed for this step.
Step 2: (R)-2-Methylmalate <=> 2-Methylmaleate. (R)-2-Methylmalate <=> 2-Methylmaleate + H2O (R03896, EC 4.2.1.35). Catalysed by 3-isopropylmalate/(R)-2-methylmalate dehydratase large subunit: CLS_19590; 3-isopropylmalate/(R)-2-methylmalate dehydratase small subunit: CLS_19600.
Step 3: 2-Methylmaleate <=> D-erythro-3-Methylmalate. 2-Methylmaleate + H2O <=> D-erythro-3-Methylmalate (R03898, EC 4.2.1.35). Catalysed by 3-isopropylmalate/(R)-2-methylmalate dehydratase large subunit: CLS_19590; 3-isopropylmalate/(R)-2-methylmalate dehydratase small subunit: CLS_19600.
Step 4: D-erythro-3-Methylmalate <=> 2-Oxobutanoate. 2-Oxobutanoate + CO2 + NADH + H+ <=> D-erythro-3-Methylmalate + NAD+ (R00994, EC 1.1.1.85). Catalysed by 3-isopropylmalate dehydrogenase: CLS_14060.

Thiamine biosynthesis, archaea, AIR (+ NAD+) => TMP/TPP (module M00896, partly present)
Step 1: Glycine + NAD+ <=> ADP-5-ethyl-4-methylthiazole-2-carboxylate. Reaction R12026. No gene is listed for this step.
Step 2: ADP-5-ethyl-4-methylthiazole-2-carboxylate <=> 2-(2-Carboxy-4-methylthiazol-5-yl)ethyl phosphate. Reaction R10711. No gene is listed for this step.
Step 3: New starting compound: Aminoimidazole ribotide <=> 4-Amino-2-methyl-5-(phosphooxymethyl)pyrimidine. Aminoimidazole ribotide + S-Adenosyl-L-methionine <=> 4-Amino-2-methyl-5-(phosphooxymethyl)pyrimidine + 5'-Deoxyadenosine + L-Methionine + Formate + CO (R03472, EC 4.1.99.17). Catalysed by phosphomethylpyrimidine synthase: CLS_10100.
Step 4: 4-Amino-2-methyl-5-(phosphooxymethyl)pyrimidine <=> 4-Amino-5-hydroxymethyl-2-methylpyrimidine diphosphate. Reaction R04509 (CLS_07230), as in step 3 of module M00899.
Step 5: 4-Amino-5-hydroxymethyl-2-methylpyrimidine diphosphate + 2-(2-Carboxy-4-methylthiazol-5-yl)ethyl phosphate <=> Thiamin monophosphate. 4-Amino-5-hydroxymethyl-2-methylpyrimidine diphosphate + 2-(2-Carboxy-4-methylthiazol-5-yl)ethyl phosphate <=> Thiamin monophosphate + Diphosphate + CO2 (R10712, EC 2.5.1.3). Catalysed by thiamine-phosphate pyrophosphorylase: CLS_07240, CLS_18500.
Step 6: Thiamin monophosphate <=> Thiamin diphosphate. Reaction R00617. No gene is listed for this step.

GDP-DDmanHep biosynthesis, sedoheptulose-7P => GDP-DDmanHep (module M01028, partly present)
Step 1: Sedoheptulose 7-phosphate <=> D-glycero-alpha-D-manno-Heptose 7-phosphate (R09769, EC 5.3.1.28). Catalysed by D-sedoheptulose 7-phosphate isomerase: CLS_35550.
Step 2: D-glycero-alpha-D-manno-Heptose 7-phosphate <=> D-glycero-alpha-D-manno-Heptose 1,7-bisphosphate. D-glycero-alpha-D-manno-Heptose 7-phosphate + ATP <=> D-glycero-alpha-D-manno-Heptose 1,7-bisphosphate + ADP (R09770, EC 2.7.1.168). Catalysed by D-glycero-alpha-D-manno-heptose-7-phosphate kinase: CLS_35520.
Step 3: D-glycero-alpha-D-manno-Heptose 1,7-bisphosphate <=> D-glycero-alpha-D-manno-Heptose 1-phosphate. Reaction R09771. No gene is listed for this step.
Step 4: D-glycero-alpha-D-manno-Heptose 1-phosphate <=> GDP-D-glycero-alpha-D-manno-heptose. D-glycero-alpha-D-manno-Heptose 1-phosphate + GTP <=> GDP-D-glycero-alpha-D-manno-heptose + Diphosphate (R09772, EC 2.7.7.71). Catalysed by D-glycero-alpha-D-manno-heptose 1-phosphate guanylyltransferase: CLS_35510.

Guanine ribonucleotide biosynthesis, IMP => GDP,GTP (module M00050, partly present)
Step 1: IMP <=> Xanthosine 5'-phosphate. IMP + NAD+ + H2O <=> Xanthosine 5'-phosphate + NADH + H+ (R01130, EC 1.1.1.205). Catalysed by IMP dehydrogenase: CLS_17210.
Step 2: Xanthosine 5'-phosphate <=> GMP. Reaction R01230 or R01231. No gene is listed for this step.
Step 3: GMP <=> GDP. ATP + GMP <=> ADP + GDP (R00332, EC 2.7.4.8). Catalysed by guanylate kinase: CLS_02270, CLS_26860.
Step 4: GDP <=> GTP. Reaction R00330. No gene is listed for this step.

Acylglycerol degradation (module M00098, partly present)
Step 1: Triacylglycerol <=> 1,2-Diacyl-sn-glycerol. Triacylglycerol + H2O <=> 1,2-Diacyl-sn-glycerol + Fatty acid (R02250, EC 3.1.1.3). Catalysed by triacylglycerol lipase: CLS_38800.
Step 2: 1,2-Diacyl-sn-glycerol <=> 1-Acylglycerol. 1,2-Diacyl-sn-glycerol + H2O <=> 1-Acylglycerol + Fatty acid (R02687, EC 3.1.1.3). Catalysed by triacylglycerol lipase: CLS_38800.
Step 3: 1-Acylglycerol <=> Glycerol. Reaction R01351. No gene is listed for this step.

Galactose degradation, Leloir pathway, galactose => alpha-D-glucose-1P (module M00632, partly present)
Step 1: D-Galactose <=> alpha-D-Galactose (R10619, EC 5.1.3.3). Catalysed by aldose 1-epimerase: CLS_27940.
Step 2: alpha-D-Galactose <=> alpha-D-Galactose 1-phosphate. Reaction R01092. No gene is listed for this step.
Step 3: alpha-D-Galactose 1-phosphate + UDP-glucose <=> UDP-alpha-D-galactose + D-Glucose 1-phosphate. UDP-glucose + alpha-D-Galactose 1-phosphate <=> D-Glucose 1-phosphate + UDP-alpha-D-galactose (R00955, EC 2.7.7.12). Catalysed by UDPglucose--hexose-1-phosphate uridylyltransferase: CLS_19080.
Step 4: UDP-alpha-D-galactose <=> UDP-glucose. Reaction R00291. No gene is listed for this step.

Glycogen degradation, glycogen => glucose-6P (module M00855, partly present)
Step 1: Starch <=> D-Glucose 1-phosphate. Starch + Orthophosphate <=> Amylose + D-Glucose 1-phosphate (R02111, EC 2.4.1.1). Catalysed by glycogen phosphorylase: CLS_21050; 4-alpha-glucanotransferase: CLS_10330, CLS_11130.
Step 2: D-Glucose 1-phosphate <=> D-Glucose 6-phosphate (R08639, EC 5.4.2.2). Catalysed by phosphoglucomutase: CLS_36150.

Further reactions
  Hexanoyl-CoA <=> trans-Hex-2-enoyl-CoA. Hexanoyl-CoA + FAD <=> trans-Hex-2-enoyl-CoA + FADH2 (R04751, EC 1.3.8.1). Catalysed by butyryl-CoA dehydrogenase: CLS_36820.
  Butanoyl-CoA <=> Crotonoyl-CoA. Butanoyl-CoA + FAD <=> FADH2 + Crotonoyl-CoA (R01175, EC 1.3.8.1). Catalysed by butyryl-CoA dehydrogenase: CLS_36820.
  Crotonoyl-CoA <=> (S)-3-Hydroxybutanoyl-CoA. (S)-3-Hydroxybutanoyl-CoA <=> Crotonoyl-CoA + H2O (R03026, EC 4.2.1.150). Catalysed by short-chain-enoyl-CoA hydratase: CLS_36800.
